One subsystem of AGORA2 Salmonella enterica subsp enterica serovar Enteritidis str 642046 4 7, a genome-scale metabolic model of Salmonella enterica subsp enterica serovar Enteritidis str 642046 4 7, version 2.01: 6 reactions and 4 genes.

reaction | equation | compartment | EC | gene rule | PMID
UDP-apiose:apigenin 7-O-beta-D-glucoside 2-O-beta-D-apiofuranosyltransferase | Apigenin 7-O-beta-D-glucoside + UDP-apiose <=> Apigenin 7-O-[beta-D-apiosyl-(1->2)-beta-D-glucoside] + H+ + UDP | cytosol | - | SEEE4647_RS44935 | -
arabinotriose arabinosidase, periplasmatic | Arabinotriose + 2 H2O => 3 L-arabinose | periplasm | - | - | -
ATP:L-arabinose 1-phosphotransferase | L-arabinose + ATP <=> ADP + beta-L-Arabinose 1-phosphate | cytosol | - | SEEE4647_RS26485 or WP_000143967.1 | -
a-galactosidase (melibiose) | H2O + Melibiose => D-Galactose + D-glucose | cytosol | 3.2.1.22 | SEEE4647_RS35795 | -
a-galactosidase (stachyose) | H2O + Stachyose <=> D-Galactose + Raffinose | cytosol | 3.2.1.22 | SEEE4647_RS35795 | -
Raffinose galactohydrolase | H2O + Raffinose => D-Galactose + Sucrose | cytosol | 3.2.1.22 | SEEE4647_RS35795 | -

Subsystem: Plant polysaccharide degradation